Glutathione metabolism in Lacticaseibacillus rhamnosus GG
Subsystem of Lactobacillus rhamnosus GG ATCC 53103 (Tjmoutinho/Lactobacillus), a genome-scale metabolic model of Lacticaseibacillus rhamnosus GG. It holds 5 reactions and 6 genes.
The model file names no subsystems; reactions are grouped by the subsystem or pathway that their identifiers have in BiGG, VMH, KEGG or MetaCyc, so a group may be only a fragment of its pathway.

- H2O + Cys-Gly ⇌ Glycine + L-Cysteine in the cytosol. L-cysteinylglycine dipeptidase (EC 3.4.11.1, 3.4.11.2, 3.4.11.23), encoded by 568703_._30_._peg_._1047 or (568703_._30_._peg_._1689 or 568703_._30_._peg_._354).
- ATP + L-Glutamate + L-Cysteine → ADP + Phosphate + H+ + gamma-Glutamylcysteine in the cytosol. L-Glutamate:L-cysteine gamma-ligase (ADP-forming) (EC 6.3.2.2), encoded by 568703_._30_._peg_._1205.
- L-Glutamate + Cys-Gly → H2O + GSH in the cytosol. glutathione gamma-glutamylaminopeptidase (EC 2.3.2.2, 3.4.19.13), no gene assigned.
- H2O2 + 2 GSH → 2 H2O + Oxidized glutathione in the cytosol. Glutathione:hydrogen-peroxide oxidoreductase (EC 1.11.1.9), encoded by 568703_._30_._peg_._843 or 568703_._30_._peg_._843.
- 2 GSH + H2S2O3 ⇌ H+ + Sulfite + Oxidized glutathione + H2S in the cytosol. Thiosulfate:thiol sulfurtransferase (EC 2.8.1.3), encoded by 568703_._30_._peg_._1294.

Genes: 568703_._30_._peg_._1205, 568703_._30_._peg_._1047, 568703_._30_._peg_._1689, 568703_._30_._peg_._354, 568703_._30_._peg_._843, 568703_._30_._peg_._1294